AGORA2 Enterococcus faecalis B3126: Fatty acid oxidation
Organism: Enterococcus faecalis B3126
3 reactions and 5 genes.

1. Acetyl Coenzyme A Carboxylase, EC 6.4.1.2
   Acetyl-CoA + ATP + Bicarbonate → ADP + H+ + Malonyl-CoA + phosphate  (cytosol)
   Genes: SAU_RS04205

2. Malonyl Coenzyme A-Acp Transacylase, EC 2.3.1.85
   acyl carrier protein + Malonyl-CoA ⇌ CoA + Malonyl-[acyl-carrier protein]  (cytosol)
   Genes: SAU_RS17890

3. Acetyl Coenzyme A Acp Transacylase, EC 2.3.1.38
   acyl carrier protein + Acetyl-CoA ⇌ Acetyl-ACP + CoA  (cytosol)
   Genes: SAU_RS17905 and (SAU_RS05855 or SAU_RS17880)

Genes: SAU_RS04205, SAU_RS17905, SAU_RS05855, SAU_RS17880, SAU_RS17890